A KEGG organism pathway
Organism: Exiguobacterium sp. N4-1P (Prokaryotes > Bacteria > Bacilli > Exiguobacterium)
Genes are placed on KEGG's reference pathway by orthology. The organism may not use every step.
Only part of this genome's gene assignments is listed here.

Reactions:
  Digalactosylceramide => Galactosylceramide. Digalactosylceramide + H2O <=> Galactosylceramide + D-Galactose (R04019, EC 3.2.1.22). Catalysed by alpha-galactosidase: A0126_08550.
  alpha-D-Galactosyl-(1->4)-beta-D-galactosyl-(1->4)-beta-D-glucosyl-(1<->1)-ceramide => Lactosylceramide. alpha-D-Galactosyl-(1->4)-beta-D-galactosyl-(1->4)-beta-D-glucosyl-(1<->1)-ceramide + H2O <=> D-Galactose + Lactosylceramide (R03618, EC 3.2.1.22). Catalysed by alpha-galactosidase: A0126_08550.

The pathway described above: Sphingolipid metabolism - Exiguobacterium sp. N4-1P
KEGG pathway exi00600
Class: Metabolism > Lipid metabolism
